AGORA2 Staphylococcus epidermidis NIHLM057: Transport, extracellular
Organism: Staphylococcus epidermidis NIHLM057
171 reactions and 137 genes.

1. 2-Oxobutanoate transport via proton symport, reversible
   2-Oxobutanoate [extracellular space] + H+ [extracellular space] ⇌ 2-Oxobutanoate [cytosol] + H+ [cytosol]

2. Acetaldehyde Reversible Transport
   Acetaldehyde [extracellular space] ⇌ Acetaldehyde [cytosol]

3. N-Acetyl-D-glucosamine transport via PEP:Pyr PTS, EC 2.7.1.69
   N-acetyl-D-glucosamine [extracellular space] + Phosphoenolpyruvate [cytosol] → N-acetyl-D-glucosamine 6-phosphate(2-) [cytosol] + Pyruvate [cytosol]
   Genes: HMPREF9989_RS06940 and unknown gene and HMPREF9989_RS06940 and HMPREF9989_RS04295

4. R acetoin diffusion
   (R)-Acetoin [extracellular space] ⇌ (R)-Acetoin [cytosol]

5. acetate transporter
   Acetate [extracellular space] ⇌ Acetate [cytosol]

6. Adenosine Transport Cnt3
   Adenosine [extracellular space] + H+ [extracellular space] ⇌ Adenosine [cytosol] + H+ [cytosol]
   Genes: HMPREF9989_RS09360

7. Adenosylcobalamin transport via ABC system
   Adenosylcobalamin [extracellular space] + ATP [cytosol] + H2O [cytosol] → Adenosylcobalamin [cytosol] + ADP [cytosol] + H+ [cytosol] + phosphate [cytosol]
   Genes: 979205.3.528_55.peg

8. 2-oxoglutarate reversible transport via symport
   2-Oxoglutarate [extracellular space] + H+ [extracellular space] ⇌ 2-Oxoglutarate [cytosol] + H+ [cytosol]
   Genes: HMPREF9989_RS05395

9. L-alanyl-L-aspartate transport via ABC system
   L-alanyl-L-aspartate [extracellular space] + ATP [cytosol] + H2O [cytosol] → ADP [cytosol] + L-alanyl-L-aspartate [cytosol] + H+ [cytosol] + phosphate [cytosol]
   Genes: HMPREF9989_RS04725 or HMPREF9989_RS04735 or HMPREF9989_RS04730 or HMPREF9989_RS05180 or HMPREF9989_RS04720

10. L-alanyl-L-glutamine transport via ABC system
   L-alanyl-L-glutamine [extracellular space] + ATP [cytosol] + H2O [cytosol] → ADP [cytosol] + L-alanyl-L-glutamine [cytosol] + H+ [cytosol] + phosphate [cytosol]
   Genes: HMPREF9989_RS04725 or HMPREF9989_RS04735 or HMPREF9989_RS04730 or HMPREF9989_RS05180 or HMPREF9989_RS04720

11. L-alanyl-L-glutamate transport via ABC system
   L-alanyl-L-glutamate [extracellular space] + ATP [cytosol] + H2O [cytosol] → ADP [cytosol] + L-alanyl-L-glutamate [cytosol] + H+ [cytosol] + phosphate [cytosol]
   Genes: HMPREF9989_RS04725 or HMPREF9989_RS04735 or HMPREF9989_RS04730 or HMPREF9989_RS05180 or HMPREF9989_RS04720

12. L-alanylglycine transport via ABC system
   L-alanylglycine [extracellular space] + ATP [cytosol] + H2O [cytosol] → ADP [cytosol] + L-alanylglycine [cytosol] + H+ [cytosol] + phosphate [cytosol]
   Genes: HMPREF9989_RS04725 or HMPREF9989_RS04735 or HMPREF9989_RS04730 or HMPREF9989_RS05180 or HMPREF9989_RS04720

13. L-alanyl-L-histidine transport via ABC system
   L-alanyl-L-histidine [extracellular space] + ATP [cytosol] + H2O [cytosol] → ADP [cytosol] + L-alanyl-L-histidine [cytosol] + H+ [cytosol] + phosphate [cytosol]
   Genes: HMPREF9989_RS04725 or HMPREF9989_RS04735 or HMPREF9989_RS04730 or HMPREF9989_RS05180 or HMPREF9989_RS04720

14. L-alanyl-L-leucine transport via ABC system
   L-alanyl-L-leucine [extracellular space] + ATP [cytosol] + H2O [cytosol] → ADP [cytosol] + L-alanyl-L-leucine [cytosol] + H+ [cytosol] + phosphate [cytosol]
   Genes: HMPREF9989_RS04725 or HMPREF9989_RS04735 or HMPREF9989_RS04730 or HMPREF9989_RS05180 or HMPREF9989_RS04720

15. Transport of Alanine via Pat4
   L-alanine [extracellular space] ⇌ L-alanine [cytosol]
   Genes: 979205.3.405.peg or 979205.3.1241.peg or 979205.3.1344.peg

16. L-alanyl-L-threonine transport via ABC system
   L-alanyl-L-threonine [extracellular space] + ATP [cytosol] + H2O [cytosol] → ADP [cytosol] + L-alanyl-L-threonine [cytosol] + H+ [cytosol] + phosphate [cytosol]
   Genes: HMPREF9989_RS04725 or HMPREF9989_RS04735 or HMPREF9989_RS04730 or HMPREF9989_RS05180 or HMPREF9989_RS04720

17. L-alanine transport in via proton symport
   L-alanine [extracellular space] + H+ [extracellular space] → L-alanine [cytosol] + H+ [cytosol]
   Genes: HMPREF9989_RS10455

18. arbutin transport via PEP:Pyr PTS
   Arbutin [extracellular space] + Phosphoenolpyruvate [cytosol] → Arbutin 6-phosphate [cytosol] + Pyruvate [cytosol]
   Genes: unknown genes and HMPREF9989_RS04295 and unknown genes

19. arsenobetaine transport in via ABC system
   Arsenobetaine [extracellular space] + ATP [cytosol] + H2O [cytosol] → ADP [cytosol] + Arsenobetaine [cytosol] + H+ [cytosol] + phosphate [cytosol]
   Genes: unknown genes and HMPREF9989_RS00620

20. arsenobetaine transport in via proton symport
   Arsenobetaine [extracellular space] + H+ [extracellular space] ⇌ Arsenobetaine [cytosol] + H+ [cytosol]
   Genes: HMPREF9989_RS10490 or HMPREF9989_RS05425

21. arsenite transport via diffusion
   arsenite [extracellular space] ⇌ arsenite [cytosol]
   Genes: (WP_002496954.1 or WP_002497166.1) or (HMPREF9989_RS09110 or HMPREF9989_RS11370)

22. Arsenate transport via permease
   arsenate [extracellular space] ⇌ arsenate [cytosol]
   Genes: (WP_002497166.1 or WP_002496954.1) or (HMPREF9989_RS09110 or HMPREF9989_RS11370)

23. L-aspartate reversible transport via proton symport
   L-aspartate [extracellular space] + H+ [extracellular space] ⇌ L-aspartate [cytosol] + H+ [cytosol]
   Genes: HMPREF9989_RS01895

24. Biotin transport via ABC system
   ATP [cytosol] + Biotin [extracellular space] + H2O [cytosol] → ADP [cytosol] + Biotin [cytosol] + H+ [cytosol] + phosphate [cytosol]
   Genes: 979205.3.181_16.peg

25. Benzamide transport via proton symport
   Benzamide [extracellular space] + H+ [extracellular space] ⇌ Benzamide [cytosol] + H+ [cytosol]

26. beta-glucuronidase reaction product export Benzoate
   benzoate [cytosol] → benzoate [extracellular space]

27. Calcium transport via proton antiport, irreversible
   calcium(2+) [extracellular space] + H+ [cytosol] → calcium(2+) [cytosol] + H+ [extracellular space]

28. cadmium transport out via ABC system, EC 3.6.3.3, 3.6.3.46
   ATP [cytosol] + Cadmium [cytosol] + H2O [cytosol] → ADP [cytosol] + Cadmium [extracellular space] + H+ [cytosol] + phosphate [cytosol]
   Genes: HMPREF9989_RS12060

29. cadmium transport out via antiport, reversible
   Cadmium [cytosol] + H+ [extracellular space] + potassium [extracellular space] ⇌ Cadmium [extracellular space] + H+ [cytosol] + potassium [cytosol]
   Genes: HMPREF9989_RS12075

30. potassium transport via uniport reversible (facilitated diffusion)
   potassium [extracellular space] ⇌ potassium [cytosol]

31. potassium proton antiporter irreversible
   H+ [extracellular space] + potassium [cytosol] → H+ [cytosol] + potassium [extracellular space]
   Genes: HMPREF9989_RS04275

32. Zinc transport out via antiport
   H+ [extracellular space] + potassium [extracellular space] + Zinc [cytosol] ⇌ H+ [cytosol] + potassium [cytosol] + Zinc [extracellular space]
   Genes: HMPREF9989_RS12075

33. ammonium transport out via K+ antiport
   potassium [cytosol] + Ammonium [extracellular space] → potassium [extracellular space] + Ammonium [cytosol]
   Genes: HMPREF9989_RS11850

34. zinc transport via ABC system, EC 3.6.3.5
   ATP [cytosol] + H2O [cytosol] + Zinc [extracellular space] → ADP [cytosol] + H+ [cytosol] + phosphate [cytosol] + Zinc [cytosol]
   Genes: HMPREF9989_RS08145 and HMPREF9989_RS08140 and (HMPREF9989_RS02375 or HMPREF9989_RS05115)

35. L-cysteinylglycine transport via ABC system
   ATP [cytosol] + L-cysteinylglycine [extracellular space] + H2O [cytosol] → ADP [cytosol] + L-cysteinylglycine [cytosol] + H+ [cytosol] + phosphate [cytosol]
   Genes: HMPREF9989_RS04725 or HMPREF9989_RS04735 or HMPREF9989_RS04730 or HMPREF9989_RS05180 or HMPREF9989_RS04720

36. choline transport via ABC system
   ATP [cytosol] + Choline [extracellular space] + H2O [cytosol] → ADP [cytosol] + Choline [cytosol] + H+ [cytosol] + phosphate [cytosol]
   Genes: ((HMPREF9989_RS02120 or HMPREF9989_RS05265) and (HMPREF9989_RS02135 or HMPREF9989_RS05250) and (HMPREF9989_RS05260 or HMPREF9989_RS02125) and (HMPREF9989_RS02130 or HMPREF9989_RS05255)) or HMPREF9989_RS00615

37. choline transport via proton symport, reversible
   Choline [extracellular space] + H+ [extracellular space] ⇌ Choline [cytosol] + H+ [cytosol]
   Genes: HMPREF9989_RS06130

38. Choline ABC transport
   ATP [cytosol] + Choline sulfate [extracellular space] + H2O [cytosol] → ADP [cytosol] + Choline sulfate [cytosol] + H+ [cytosol] + phosphate [cytosol]
   Genes: (HMPREF9989_RS05255 or HMPREF9989_RS02130) and (HMPREF9989_RS05260 or HMPREF9989_RS02125) and (HMPREF9989_RS05250 or HMPREF9989_RS02135) and (HMPREF9989_RS02120 or HMPREF9989_RS05265)

39. CO2 Transporter via Diffusion
   CO2 [extracellular space] ⇌ CO2 [cytosol]

40. cobalt transport in/out via permease (no H+)
   Co2+ [cytosol] ⇌ Co2+ [extracellular space]
   Genes: HMPREF9989_RS01725 or HMPREF9989_RS01865

41. L-carnitine transport via ABC system
   ATP [cytosol] + L-Carnitine [extracellular space] + H2O [cytosol] → ADP [cytosol] + L-Carnitine [cytosol] + H+ [cytosol] + phosphate [cytosol]
   Genes: (HMPREF9989_RS02120 or HMPREF9989_RS05265) and (HMPREF9989_RS02135 or HMPREF9989_RS05250) and (HMPREF9989_RS02130 or HMPREF9989_RS05255) and (HMPREF9989_RS02125 or HMPREF9989_RS05260)

42. Crotono-betaine ABC transport
   ATP [cytosol] + crotonobetaine [extracellular space] + H2O [cytosol] → ADP [cytosol] + crotonobetaine [cytosol] + H+ [cytosol] + phosphate [cytosol]
   Genes: unknown genes and HMPREF9989_RS00620

43. L-cysteine reversible transport via proton symport
   L-cysteine [extracellular space] + H+ [extracellular space] ⇌ L-cysteine [cytosol] + H+ [cytosol]

44. Cytidine Transport in via Proton Symport, Reversible
   Cytidine [extracellular space] + H+ [extracellular space] ⇌ Cytidine [cytosol] + H+ [cytosol]
   Genes: HMPREF9989_RS09360

45. diacetyl transport out via proton antiport
   Diacetyl [cytosol] + H+ [extracellular space] → Diacetyl [extracellular space] + H+ [cytosol]

46. deoxyadenosine transport in via proton symport reversible
   2-deoxyadenosine [extracellular space] + H+ [extracellular space] ⇌ 2-deoxyadenosine [cytosol] + H+ [cytosol]
   Genes: unknown gene and HMPREF9989_RS09360

47. D-Alanine Transport via Proton Symport
   D-alanine [extracellular space] + H+ [extracellular space] ⇌ D-alanine [cytosol] + H+ [cytosol]
   Genes: (HMPREF9989_RS02070 or HMPREF9989_RS06290 or HMPREF9989_RS06800) or HMPREF9989_RS10455 or ((HMPREF9989_RS02070 or HMPREF9989_RS06290 or HMPREF9989_RS06800) and unknown gene)

48. deoxycytidine transport in via proton symport reversible
   Deoxycytidine [extracellular space] + H+ [extracellular space] ⇌ Deoxycytidine [cytosol] + H+ [cytosol]
   Genes: HMPREF9989_RS09360

49. Dextrin uptake via ABC transporter
   ATP [cytosol] + Dextrin [extracellular space] + H2O [cytosol] → ADP [cytosol] + Dextrin [cytosol] + H+ [cytosol] + phosphate [cytosol]

50. Gemcitabine (2,2-difluorodeoxycytidine) Purine nucleoside ABC transporter
   ATP [cytosol] + Gemcitabine [extracellular space] + H2O [cytosol] → ADP [cytosol] + Gemcitabine [cytosol] + H+ [cytosol] + phosphate [cytosol]

51. 2,2-Difluorodeoxyuridine export
   2,2-Difluorodeoxyuridine [cytosol] → 2,2-Difluorodeoxyuridine [extracellular space]

52. deoxyguanosine transport in via proton symport
   Deoxyguanosine [extracellular space] + H+ [extracellular space] → Deoxyguanosine [cytosol] + H+ [cytosol]
   Genes: HMPREF9989_RS09360

53. deoxyinosine transport in via proton symport
   Deoxyinosine [extracellular space] + H+ [extracellular space] → Deoxyinosine [cytosol] + H+ [cytosol]
   Genes: HMPREF9989_RS09360

54. Deoxyribose transport via ABC system
   ATP [cytosol] + 2-deoxy-D-ribose [extracellular space] + H2O [cytosol] → ADP [cytosol] + 2-deoxy-D-ribose [cytosol] + H+ [cytosol] + phosphate [cytosol]
   Genes: unknown genes and HMPREF9989_RS02455

55. d_Serine transport via proton symport
   H+ [extracellular space] + D-serine [extracellular space] ⇌ H+ [cytosol] + D-serine [cytosol]
   Genes: HMPREF9989_RS06800 or HMPREF9989_RS06290 or HMPREF9989_RS02070

56. deoxyuridine transport in via proton symport
   Deoxyuridine [extracellular space] + H+ [extracellular space] → Deoxyuridine [cytosol] + H+ [cytosol]
   Genes: HMPREF9989_RS09360

57. D-Lactate Transport via Proton Symport
   H+ [extracellular space] + D-lactate [extracellular space] ⇌ H+ [cytosol] + D-lactate [cytosol]

58. ethanol reversible transport via proton symport
   Ethanol [extracellular space] + H+ [extracellular space] ⇌ Ethanol [cytosol] + H+ [cytosol]

59. iron (II) transport via ABC system
   ATP [cytosol] + Fe2+ [extracellular space] + H2O [cytosol] → ADP [cytosol] + Fe2+ [cytosol] + H+ [cytosol] + phosphate [cytosol]
   Genes: HMPREF9989_RS05105

60. iron (III) transport via ABC system, EC 3.6.3.30
   ATP [cytosol] + Fe3+ [extracellular space] + H2O [cytosol] → ADP [cytosol] + Fe3+ [cytosol] + H+ [cytosol] + phosphate [cytosol]

61. Ferrichrome transport via ABC module
   ATP [cytosol] + Ferrichrome [extracellular space] + H2O [cytosol] → ADP [cytosol] + Ferrichrome [cytosol] + H+ [cytosol] + phosphate [cytosol]
   Genes: ((HMPREF9989_RS00555 or HMPREF9989_RS00560) and HMPREF9989_RS00545 and HMPREF9989_RS00550) or (HMPREF9989_RS02680 and HMPREF9989_RS02675) or HMPREF9989_RS02670

62. iron (III) dicitrate transport via ABC system
   ATP [cytosol] + 2 Citrate [extracellular space] + Fe3+ [extracellular space] + H2O [cytosol] → ADP [cytosol] + 2 Citrate [cytosol] + Fe3+ [cytosol] + H+ [cytosol] + phosphate [cytosol]
   Genes: HMPREF9989_RS03210

63. formate transport in via proton symport
   Formate [extracellular space] + H+ [extracellular space] ⇌ Formate [cytosol] + H+ [cytosol]
   Genes: HMPREF9989_RS01985

64. D-fructose transport via PEP:Pyr PTS
   D-Fructose [extracellular space] + Phosphoenolpyruvate [cytosol] → D-Fructose 1-phosphate [cytosol] + Pyruvate [cytosol]
   Genes: HMPREF9989_RS04295 and HMPREF9989_RS00750 and unknown gene and HMPREF9989_RS00750 and HMPREF9989_RS00750

65. Galactitol transport via PEP:Pyr PTS
   galactitol [extracellular space] + Phosphoenolpyruvate [cytosol] → Galactitol 1-phosphate [cytosol] + Pyruvate [cytosol]
   Genes: unknown gene and HMPREF9989_RS04295 and unknown genes

66. D-glucosamine transport via PEP:Pyr PTS
   D-Glucosamine [extracellular space] + Phosphoenolpyruvate [cytosol] → D-Glucosamine 6-phosphate [cytosol] + Pyruvate [cytosol]
   Genes: HMPREF9989_RS04295 and unknown gene

67. gbbtn[c] ABC transport
   ATP [cytosol] + gamma-butyrobetaine [extracellular space] + H2O [cytosol] → ADP [cytosol] + gamma-butyrobetaine [cytosol] + H+ [cytosol] + phosphate [cytosol]
   Genes: unknown gene and HMPREF9989_RS00620 and unknown gene

68. Glycoaldehydye reversible transport
   glycolaldehyde [extracellular space] ⇌ glycolaldehyde [cytosol]

69. D-gluconate transport via proton symport, reversible
   D-gluconate [extracellular space] + H+ [extracellular space] ⇌ D-gluconate [cytosol] + H+ [cytosol]
   Genes: HMPREF9989_RS02265

70. D-glucose transport via ABC system, EC 3.6.3.17
   ATP [cytosol] + D-glucose [extracellular space] + H2O [cytosol] → ADP [cytosol] + D-glucose [cytosol] + H+ [cytosol] + phosphate [cytosol]

71. D-glucose transport via PEP:Pyr PTS
   D-glucose [extracellular space] + Phosphoenolpyruvate [cytosol] → D-Glucose 6-phosphate [cytosol] + Pyruvate [cytosol]
   Genes: (HMPREF9989_RS02525 and HMPREF9989_RS02525 and (HMPREF9989_RS07550 or HMPREF9989_RS02525)) or ((HMPREF9989_RS07550 or HMPREF9989_RS02525) and unknown gene and HMPREF9989_RS02525 and HMPREF9989_RS04295 and HMPREF9989_RS02525)

72. L-glutamate transport via ABC system, EC 3.6.3.21
   ATP [cytosol] + L-glutamate [extracellular space] + H2O [cytosol] → ADP [cytosol] + L-glutamate [cytosol] + H+ [cytosol] + phosphate [cytosol]
   Genes: HMPREF9989_RS03420

73. L-glutamate transport via proton symport, reversible
   L-glutamate [extracellular space] + H+ [extracellular space] ⇌ L-glutamate [cytosol] + H+ [cytosol]
   Genes: HMPREF9989_RS01895

74. Glycyl-L-asparagine transport via ABC system
   ATP [cytosol] + Glycyl-L-asparagine [extracellular space] + H2O [cytosol] → ADP [cytosol] + Glycyl-L-asparagine [cytosol] + H+ [cytosol] + phosphate [cytosol]
   Genes: HMPREF9989_RS04725 or HMPREF9989_RS04735 or HMPREF9989_RS04730 or HMPREF9989_RS05180 or HMPREF9989_RS04720

75. Glycyl-L-aspartate transport via ABC system
   ATP [cytosol] + Glycyl-L-aspartate [extracellular space] + H2O [cytosol] → ADP [cytosol] + Glycyl-L-aspartate [cytosol] + H+ [cytosol] + phosphate [cytosol]
   Genes: HMPREF9989_RS04725 or HMPREF9989_RS04735 or HMPREF9989_RS04730 or HMPREF9989_RS05180 or HMPREF9989_RS04720

76. Glycine betaine transport via ABC system
   ATP [cytosol] + glycine betaine [extracellular space] + H2O [cytosol] → ADP [cytosol] + glycine betaine [cytosol] + H+ [cytosol] + phosphate [cytosol]
   Genes: unknown genes and HMPREF9989_RS00620) or HMPREF9989_RS00620

77. Glycine betaine transport via proton symport, reversible
   glycine betaine [extracellular space] + H+ [extracellular space] ⇌ glycine betaine [cytosol] + H+ [cytosol]
   Genes: HMPREF9989_RS10490 or HMPREF9989_RS05425

78. glycerol-3-phosphate transport in via proton symport irreversible
   Glycerol 3-phosphate [extracellular space] + H+ [extracellular space] → Glycerol 3-phosphate [cytosol] + H+ [cytosol]
   Genes: WP_002496319.1 or HMPREF9989_RS02280

79. Gly-Cys ABC transporter
   ATP [cytosol] + Gly-Cys [extracellular space] + H2O [cytosol] → ADP [cytosol] + Gly-Cys [cytosol] + H+ [cytosol] + phosphate [cytosol]
   Genes: HMPREF9989_RS04725 or HMPREF9989_RS04735 or HMPREF9989_RS04730 or HMPREF9989_RS05180 or HMPREF9989_RS04720

80. Glycerol Transport via Channel
   Glycerol [cytosol] ⇌ Glycerol [extracellular space]
   Genes: HMPREF9989_RS01285

81. Glycyl-L-glutamine transport via ABC system
   ATP [cytosol] + Glycyl-L-glutamine [extracellular space] + H2O [cytosol] → ADP [cytosol] + Glycyl-L-glutamine [cytosol] + H+ [cytosol] + phosphate [cytosol]
   Genes: HMPREF9989_RS04725 or HMPREF9989_RS04735 or HMPREF9989_RS04730 or HMPREF9989_RS05180 or HMPREF9989_RS04720

82. Glycyl-L-glutamate transport via ABC system
   ATP [cytosol] + Glycyl-L-glutamate [extracellular space] + H2O [cytosol] → ADP [cytosol] + Glycyl-L-glutamate [cytosol] + H+ [cytosol] + phosphate [cytosol]
   Genes: HMPREF9989_RS04725 or HMPREF9989_RS04735 or HMPREF9989_RS04730 or HMPREF9989_RS05180 or HMPREF9989_RS04720

83. Transport of Glycylleucine by the Apical Pept1 Amino Acid Transporters
   Glycylleucine [extracellular space] + H+ [extracellular space] → Glycylleucine [cytosol] + H+ [cytosol]
   Genes: HMPREF9989_RS04725 or HMPREF9989_RS04735 or HMPREF9989_RS04730 or HMPREF9989_RS05180 or HMPREF9989_RS04720

84. Glycyl-L-methionine transport via ABC system
   ATP [cytosol] + Glycyl-L-methionine [extracellular space] + H2O [cytosol] → ADP [cytosol] + Glycyl-L-methionine [cytosol] + H+ [cytosol] + phosphate [cytosol]
   Genes: HMPREF9989_RS04725 or HMPREF9989_RS04735 or HMPREF9989_RS04730 or HMPREF9989_RS05180 or HMPREF9989_RS04720

85. Glycyl-L-phenylalanine transport via ABC system
   ATP [cytosol] + Glycylphenylalanine [extracellular space] + H2O [cytosol] → ADP [cytosol] + Glycylphenylalanine [cytosol] + H+ [cytosol] + phosphate [cytosol]
   Genes: HMPREF9989_RS04725 or HMPREF9989_RS04735 or HMPREF9989_RS04730 or HMPREF9989_RS05180 or HMPREF9989_RS04720

86. Glycyl-L-proline transport via ABC system
   ATP [cytosol] + Glycylproline [extracellular space] + H2O [cytosol] → ADP [cytosol] + Glycylproline [cytosol] + H+ [cytosol] + phosphate [cytosol]
   Genes: HMPREF9989_RS04725 or HMPREF9989_RS04735 or HMPREF9989_RS04730 or HMPREF9989_RS05180 or HMPREF9989_RS04720

87. Glycyl-L-tyrosine transport via ABC system
   ATP [cytosol] + Glycyl-L-tyrosine [extracellular space] + H2O [cytosol] → ADP [cytosol] + Glycyl-L-tyrosine [cytosol] + H+ [cytosol] + phosphate [cytosol]
   Genes: HMPREF9989_RS04725 or HMPREF9989_RS04735 or HMPREF9989_RS04730 or HMPREF9989_RS05180 or HMPREF9989_RS04720

88. Glycine Reversible Transport via Proton Symport
   Glycine [extracellular space] + H+ [extracellular space] ⇌ Glycine [cytosol] + H+ [cytosol]
   Genes: 979205.3.1241_7.peg or 979205.3.1344_7.peg or 979205.3.405_7.peg

89. H2O Transport via Diffusion
   H2O [extracellular space] ⇌ H2O [cytosol]

90. Heme transport via ABC system, EC 3.6.3.41
   ATP [cytosol] + H2O [cytosol] + Protoheme [extracellular space] → ADP [cytosol] + H+ [cytosol] + Protoheme [cytosol] + phosphate [cytosol]
   Genes: HMPREF9989_RS02675 and HMPREF9989_RS02670 and HMPREF9989_RS02680

91. Mercury (Hg+2) ABC transporter
   ATP [cytosol] + H2O [cytosol] + Hg2+ [cytosol] → ADP [cytosol] + H+ [cytosol] + Hg2+ [extracellular space] + phosphate [cytosol]
   Genes: HMPREF9989_RS12060

92. Transport of L-Histidine by Y+ Transporter
   L-histidine [cytosol] ⇌ L-histidine [extracellular space]
   Genes: 979205.3.564_16.peg or 979205.3.565_16.peg

93. Hydroxymethylpyrimidine transport via ABC
   4-Amino-5-hydroxymethyl-2-methylpyrimidine [extracellular space] + ATP [cytosol] + H2O [cytosol] → 4-Amino-5-hydroxymethyl-2-methylpyrimidine [cytosol] + ADP [cytosol] + H+ [cytosol] + phosphate [cytosol]
   Genes: 979205.3.834_26.peg or 979205.3.835_29.peg or 979205.3.836_28.peg

94. L-isoleucine reversible transport via proton symport
   H+ [extracellular space] + L-isoleucine [extracellular space] ⇌ H+ [cytosol] + L-isoleucine [cytosol]
   Genes: HMPREF9989_RS03035 or HMPREF9989_RS07475 or HMPREF9989_RS05225

95. Transport of L-Isoleucine  via Sodium Symport
   L-isoleucine [extracellular space] + Sodium [extracellular space] → L-isoleucine [cytosol] + Sodium [cytosol]
   Genes: 979205.3.1017_27.peg or 979205.3.1476_27.peg

96. Indole-3-pyruvate decarboxylase, EC 4.1.1.43, 4.1.1.74
   H+ + Indolepyruvate ⇌ CO2 + indol-3-ylacetaldehyde  (cytosol)
   Genes: HMPREF9989_RS05735

97. Inosine Transport in via Proton Symport, Reversible
   H+ [extracellular space] + Inosine [extracellular space] ⇌ H+ [cytosol] + Inosine [cytosol]
   Genes: HMPREF9989_RS09360

98. Lactose transport via PEP:Pyr PTS, EC 2.8.3.1
   Lactose [extracellular space] + Phosphoenolpyruvate [cytosol] → Lactose 6-phosphate [cytosol] + Pyruvate [cytosol]
   Genes: HMPREF9989_RS00035 or HMPREF9989_RS00040 or HMPREF9989_RS00035

99. L-leucine reversible transport via proton symport
   H+ [extracellular space] + L-leucine [extracellular space] ⇌ H+ [cytosol] + L-leucine [cytosol]
   Genes: HMPREF9989_RS07475 or HMPREF9989_RS03035 or HMPREF9989_RS05225

100. Transport of L-Leucine via Sodium Symport
   L-leucine [extracellular space] + Sodium [extracellular space] → L-leucine [cytosol] + Sodium [cytosol]
   Genes: 979205.3.1017_27.peg or 979205.3.1476_27.peg

101. L-lysine transport out via proton antiport (cytoplasm to extracellular)
   H+ [extracellular space] + L-lysine [cytosol] → H+ [cytosol] + L-lysine [extracellular space]
   Genes: HMPREF9989_RS04515

102. L-Lactate Reversible Transport via Proton Symport
   H+ [extracellular space] + L-lactate [extracellular space] ⇌ H+ [cytosol] + L-lactate [cytosol]
   Genes: WP_002447219.1 or HMPREF9989_RS01815

103. na1[c]/malate symporter
   L-malate [extracellular space] + Sodium [extracellular space] ⇌ L-malate [cytosol] + Sodium [cytosol]
   Genes: HMPREF9989_RS05395

104. L-malate reversible transport via proton symport
   H+ [extracellular space] + L-malate [extracellular space] ⇌ H+ [cytosol] + L-malate [cytosol]
   Genes: HMPREF9989_RS05395

105. maltose transport via ABC system, EC 3.6.3.19
   ATP [cytosol] + H2O [cytosol] + Maltose [extracellular space] → ADP [cytosol] + H+ [cytosol] + Maltose [cytosol] + phosphate [cytosol]

106. maltose transport via PEP:Pyr PTS
   Maltose [extracellular space] + Phosphoenolpyruvate [cytosol] → Maltose 6-phosphate [cytosol] + Pyruvate [cytosol]
   Genes: unknown gene and HMPREF9989_RS04295 and unknown genes

107. mannose transport via ABC transporter
   ATP [cytosol] + H2O [cytosol] + D-Mannose [extracellular space] → ADP [cytosol] + H+ [cytosol] + D-Mannose [cytosol] + phosphate [cytosol]

108. D-mannose transport via PEP:Pyr PTS
   D-Mannose [extracellular space] + Phosphoenolpyruvate [cytosol] → D-Mannose 6-phosphate [cytosol] + Pyruvate [cytosol]
   Genes: HMPREF9989_RS05655 and unknown gene and HMPREF9989_RS05655 and HMPREF9989_RS05655 and HMPREF9989_RS04295

109. L-methionyl-L-alanine transport via ABC system
   ATP [cytosol] + H2O [cytosol] + L-methionyl-L-alanine [extracellular space] → ADP [cytosol] + H+ [cytosol] + L-methionyl-L-alanine [cytosol] + phosphate [cytosol]
   Genes: HMPREF9989_RS04725 or HMPREF9989_RS04735 or HMPREF9989_RS04730 or HMPREF9989_RS05180 or HMPREF9989_RS04720

110. D-methionine transport via ABC system
   ATP [cytosol] + H2O [cytosol] + D-Methionine [extracellular space] → ADP [cytosol] + H+ [cytosol] + D-Methionine [cytosol] + phosphate [cytosol]
   Genes: (HMPREF9989_RS08870 or HMPREF9989_RS11125) and unknown gene and (HMPREF9989_RS08875 or WP_002468872.1 or HMPREF9989_RS11120 or WP_002496942.1)

111. L-methionine S-oxide transport via ABC system
   ATP [cytosol] + H2O [cytosol] + L-Methionine Sulfoxide [extracellular space] → ADP [cytosol] + H+ [cytosol] + L-Methionine Sulfoxide [cytosol] + phosphate [cytosol]
   Genes: unknown gene and (WP_002496942.1 or HMPREF9989_RS11120 or HMPREF9989_RS08875 or WP_002468872.1) and (HMPREF9989_RS11125 or HMPREF9989_RS08870)

112. L-methionine R-oxide transport via ABC system
   ATP [cytosol] + H2O [cytosol] + L-methionine-R-sulfoxide [extracellular space] → ADP [cytosol] + H+ [cytosol] + L-methionine-R-sulfoxide [cytosol] + phosphate [cytosol]
   Genes: (WP_002496942.1 or HMPREF9989_RS08875 or WP_002468872.1 or HMPREF9989_RS11120) and unknown gene and (HMPREF9989_RS11125 or HMPREF9989_RS08870)

113. L-methionine transport via ABC system
   ATP [cytosol] + H2O [cytosol] + L-methionine [extracellular space] → ADP [cytosol] + H+ [cytosol] + L-methionine [cytosol] + phosphate [cytosol]
   Genes: 979205.3.1756_23.peg or 979205.3.1758_25.peg or 979205.3.2202_25.peg or 979205.3.2203_24.peg or 979205.3.2204_23.peg

114. L-methionine reversible transport via proton symport
   H+ [extracellular space] + L-methionine [extracellular space] ⇌ H+ [cytosol] + L-methionine [cytosol]
   Genes: 979205.3.314.peg

115. Menaquinone Secretion/ Uptake (Menaquinone 8)
   Menaquinone 8 [cytosol] ⇌ Menaquinone 8 [extracellular space]

116. mannitol transport via PEP:Pyr PTS
   D-Mannitol [extracellular space] + Phosphoenolpyruvate [cytosol] → D-Mannitol 1-phosphate [cytosol] + Pyruvate [cytosol]
   Genes: HMPREF9989_RS04295 and unknown genes

117. manganese transport via ABC system, EC 3.6.3.35
   ATP [cytosol] + H2O [cytosol] + Mn2+ [extracellular space] → ADP [cytosol] + H+ [cytosol] + Mn2+ [cytosol] + phosphate [cytosol]
   Genes: unknown gene and HMPREF9989_RS03115 and HMPREF9989_RS03110 and HMPREF9989_RS03105

118. manganese transport in via proton symport
   H+ [extracellular space] + Mn2+ [extracellular space] → H+ [cytosol] + Mn2+ [cytosol]
   Genes: HMPREF9989_RS04190

119. Menaquinone 7 secretion
   Menaquinone 7 [cytosol] → Menaquinone 7 [extracellular space]

120. Nicotinic acid transport by proton symport reversible
   H+ [cytosol] + Nicotinate [cytosol] ⇌ H+ [extracellular space] + Nicotinate [extracellular space]

121. sodium transport out via proton antiport
   H+ [extracellular space] + Sodium [cytosol] → H+ [cytosol] + Sodium [extracellular space]
   Genes: HMPREF9989_RS02360 or (HMPREF9989_RS04650 or HMPREF9989_RS03120) or ((HMPREF9989_RS04650 or HMPREF9989_RS03120) and (HMPREF9989_RS02745 or WP_002496350.1))

122. Transport of Ammonium ion, EC 3.2.1.18
   Ammonium [extracellular space] ⇌ Ammonium [cytosol]

123. nitrate transport in via nitrite antiport
   Nitrite [cytosol] + Nitrate [extracellular space] → Nitrite [extracellular space] + Nitrate [cytosol]
   Genes: 979205.3.372_9.peg

124. O2 transport in via diffusion
   O2 [extracellular space] → O2 [cytosol]

125. Oxalate secretion by diffusion
   oxalate(2-) [cytosol] → oxalate(2-) [extracellular space]

126. Lead (Pb+2) ABC transporter
   ATP [cytosol] + H2O [cytosol] + Lead [cytosol] → ADP [cytosol] + H+ [cytosol] + Lead [extracellular space] + phosphate [cytosol]
   Genes: HMPREF9989_RS12060

127. pimelate transport via diffusion, reversible
   Pimelate [extracellular space] ⇌ Pimelate [cytosol]

128. phosphate transport via ABC system, EC 3.6.3.27
   ATP [cytosol] + H2O [cytosol] + phosphate [extracellular space] → ADP [cytosol] + H+ [cytosol] + 2 phosphate [cytosol]
   Genes: HMPREF9989_RS10315 and HMPREF9989_RS10310 and HMPREF9989_RS10300 and HMPREF9989_RS10305

129. Transport of Orthophosphate, EC 3.2.1.18
   H+ [extracellular space] + phosphate [extracellular space] ⇌ H+ [cytosol] + phosphate [cytosol]
   Genes: HMPREF9989_RS02985

130. Pantothenate sodium symporter
   Sodium [extracellular space] + (R)-Pantothenate [extracellular space] → Sodium [cytosol] + (R)-Pantothenate [cytosol]
   Genes: 979205.3.1985_1.peg

131. Diphosphate export via proton symport
   H+ [cytosol] + Diphosphate [cytosol] → H+ [extracellular space] + Diphosphate [extracellular space]
   Genes: HMPREF9989_RS02985

132. proline transporter
   Sodium [extracellular space] + L-proline [extracellular space] ⇌ Sodium [cytosol] + L-proline [cytosol]
   Genes: HMPREF9989_RS10080

133. Putrescine-ABC transport, EC 3.6.3.31
   ATP [cytosol] + H2O [cytosol] + Putrescine [extracellular space] → ADP [cytosol] + H+ [cytosol] + phosphate [cytosol] + Putrescine [cytosol]
   Genes: HMPREF9989_RS04210 and HMPREF9989_RS04220 and HMPREF9989_RS04215 and unknown genes and HMPREF9989_RS04205 and unknown gene

134. Pyridoxal transport via ECF transporter
   ATP [cytosol] + H2O [cytosol] + Pyridoxal [extracellular space] → ADP [cytosol] + H+ [cytosol] + phosphate [cytosol] + Pyridoxal [cytosol]

135. riboflavin transport in via proton symport reversible
   H+ [extracellular space] + Riboflavin [extracellular space] ⇌ H+ [cytosol] + Riboflavin [cytosol]
   Genes: HMPREF9989_RS07820

136. Riboflavin Transport (ATP Dependent)
   ATP [cytosol] + H2O [cytosol] + Riboflavin [extracellular space] → ADP [cytosol] + H+ [cytosol] + phosphate [cytosol] + Riboflavin [cytosol]
   Genes: 979205.3.1545.peg

137. salicin transport via PEP:Pyr PTS
   Phosphoenolpyruvate [cytosol] + Salicin [extracellular space] → Pyruvate [cytosol] + Salicin 6-phosphate [cytosol]
   Genes: HMPREF9989_RS04295 and unknown genes

138. D sorbitol transport via PEPPyr PTS
   Phosphoenolpyruvate [cytosol] + D-glucitol [extracellular space] → Pyruvate [cytosol] + D-Sorbitol 6-phosphate [cytosol]
   Genes: unknown genes and HMPREF9989_RS04295

139. L-serine reversible transport via proton symport
   H+ [extracellular space] + L-serine [extracellular space] ⇌ H+ [cytosol] + L-serine [cytosol]
   Genes: HMPREF9989_RS06290 or HMPREF9989_RS06800 or HMPREF9989_RS02070

140. Siroheme transport via ABC system
   ATP [cytosol] + H2O [cytosol] + Siroheme [extracellular space] → ADP [cytosol] + H+ [cytosol] + phosphate [cytosol] + Siroheme [cytosol]

141. sulfate transport in via proton symport
   H+ [extracellular space] + sulfate [extracellular space] ⇌ H+ [cytosol] + sulfate [cytosol]
   Genes: HMPREF9989_RS01120 or WP_002455808.1

142. spermidine transport via ABC system, EC 3.6.3.31
   ATP [cytosol] + H2O [cytosol] + Spermidine [extracellular space] → ADP [cytosol] + H+ [cytosol] + phosphate [cytosol] + Spermidine [cytosol]
   Genes: HMPREF9989_RS04220 and HMPREF9989_RS04210 and unknown genes and HMPREF9989_RS04205 and HMPREF9989_RS04215 and unknown gene

143. succinate transport via proton symport
   H+ [extracellular space] + Succinate [extracellular space] ⇌ H+ [cytosol] + Succinate [cytosol]

144. sucrose transport via PEP:Pyr PTS, EC 2.7.1.69
   Phosphoenolpyruvate [cytosol] + Sucrose [extracellular space] → Pyruvate [cytosol] + Sucrose 6-phosphate [cytosol]
   Genes: HMPREF9989_RS04295 and HMPREF9989_RS01870 and unknown gene and HMPREF9989_RS01870

145. Thymidine Transport in via Proton Symport Reversible
   H+ [extracellular space] + Thymidine [extracellular space] ⇌ H+ [cytosol] + Thymidine [cytosol]
   Genes: HMPREF9989_RS09360

146. thiamine transport via ABC system
   ATP [cytosol] + H2O [cytosol] + Thiamin [extracellular space] → ADP [cytosol] + H+ [cytosol] + phosphate [cytosol] + Thiamin [cytosol]
   Genes: 979205.3.1055_23.peg

147. L-threonine reversible transport via proton symport
   H+ [extracellular space] + L-threonine [extracellular space] ⇌ H+ [cytosol] + L-threonine [cytosol]

148. trehalose transport via PEP:Pyr PTS, EC 2.7.1.69
   Phosphoenolpyruvate [cytosol] + Trehalose [extracellular space] → Pyruvate [cytosol] + alpha,alpha-Trehalose 6-phosphate [cytosol]
   Genes: unknown gene and HMPREF9989_RS04295 and unknown genes

149. uracil transport in via proton symport
   H+ [extracellular space] + uracil [extracellular space] → H+ [cytosol] + uracil [cytosol]
   Genes: HMPREF9989_RS03850

150. Urea Transport via Facilitate Diffusion
   Urea [extracellular space] ⇌ Urea [cytosol]
   Genes: HMPREF9989_RS00885

151. Uridine Transport in via Proton Symport Reversible
   H+ [extracellular space] + Uridine [extracellular space] ⇌ H+ [cytosol] + Uridine [cytosol]
   Genes: HMPREF9989_RS09360

152. L-valine reversible transport via proton symport
   H+ [extracellular space] + L-valine [extracellular space] ⇌ H+ [cytosol] + L-valine [cytosol]
   Genes: HMPREF9989_RS07475 or HMPREF9989_RS05225 or HMPREF9989_RS03035

153. L-Valine Transport in via Sodium Symport
   Sodium [extracellular space] + L-valine [extracellular space] → Sodium [cytosol] + L-valine [cytosol]
   Genes: 979205.3.1017_27.peg or 979205.3.1476_27.peg

154. xanthine transport in via proton symport
   H+ [extracellular space] + Xanthine [extracellular space] → H+ [cytosol] + Xanthine [cytosol]
   Genes: 979205.3.1735.peg

155. Major Facilitator (Mfs) Tcdb:2.A.18.6.3
   L-glutamate [extracellular space] + Sodium [extracellular space] → L-glutamate [cytosol] + Sodium [cytosol]
   Genes: HMPREF9989_RS01715

156. Y+Lat2 Utilized Transport
   L-arginine [extracellular space] + Ornithine [cytosol] ⇌ L-arginine [cytosol] + Ornithine [extracellular space]
   Genes: 979205.3.1027.peg or 979205.3.1028.peg or 979205.3.1120.peg

157. Major Facilitator(MFS) TCDB:2.A.1.14.6
   Chloride [extracellular space] ⇌ Chloride [cytosol]

158. 7-Aminoclonazepam transport, reversible, hypothetical reaction
   7-Aminoclonazepam [extracellular space] ⇌ 7-Aminoclonazepam [cytosol]

159. 7-Amino Nitrozepam transport, reversible, hypothetical reaction
   7-Amino Nitrozepam [extracellular space] ⇌ 7-Amino Nitrozepam [cytosol]

160. Chloramphenicol transport, reversible, hypothetical reaction
   Chloramphenicol [extracellular space] ⇌ Chloramphenicol [cytosol]

161. Clonazepam transport, reversible, hypothetical reaction
   Clonazepam [extracellular space] ⇌ Clonazepam [cytosol]

162. Nitrosochloramphenicol transport, reversible, hypothetical reaction
   Nitrosochloramphenicol [extracellular space] ⇌ Nitrosochloramphenicol [cytosol]

163. Nitrazepam transport, reversible, hypothetical reaction
   Nitrazepam, Benzalin, Neozepam [extracellular space] ⇌ Nitrazepam, Benzalin, Neozepam [cytosol]

164. Copper transport via ABC system, EC 3.6.3.4
   ATP [cytosol] + Cu2+ [extracellular space] + H2O [cytosol] → ADP [cytosol] + Cu2+ [cytosol] + H+ [cytosol] + phosphate [cytosol]
   Genes: HMPREF9989_RS12060 or HMPREF9989_RS02610

165. Copper export via ATPase, EC 3.6.3, 3.6.3.4
   ATP [cytosol] + Cu2+ [cytosol] + H2O [cytosol] → ADP [cytosol] + Cu2+ [extracellular space] + H+ [cytosol] + phosphate [cytosol]
   Genes: HMPREF9989_RS02610 or HMPREF9989_RS12060

166. Folate Transport by ABCa11
   ATP [cytosol] + Folate [cytosol] + H2O [cytosol] → ADP [cytosol] + Folate [extracellular space] + H+ [cytosol] + phosphate [cytosol]
   Genes: 979205.3.18_26.peg or 979205.3.19_27.peg or 979205.3.20_27.peg

167. Folate transport via ECF transporter
   ATP [cytosol] + Folate [extracellular space] + H2O [cytosol] → ADP [cytosol] + Folate [cytosol] + H+ [cytosol] + phosphate [cytosol]

168. magnesium transport via ABC system, EC 3.6.3.2
   ATP [cytosol] + H2O [cytosol] + magnesium [extracellular space] → ADP [cytosol] + H+ [cytosol] + magnesium [cytosol] + phosphate [cytosol]

169. magnesium transport in/out via permease (no H+)
   magnesium [cytosol] ⇌ magnesium [extracellular space]
   Genes: WP_002457166.1 or (HMPREF9989_RS01725 or HMPREF9989_RS01865)

170. D-ribose transport out via ABC system
   ATP [cytosol] + H2O [cytosol] + D-ribose [cytosol] → ADP [cytosol] + H+ [cytosol] + phosphate [cytosol] + D-ribose [extracellular space]
   Genes: unknown genes and HMPREF9989_RS02455

171. D-ribose transport via ABC system, EC 3.6.3.17
   ATP [cytosol] + H2O [cytosol] + D-ribose [extracellular space] → ADP [cytosol] + H+ [cytosol] + phosphate [cytosol] + D-ribose [cytosol]
   Genes: (HMPREF9989_RS02455 and unknown genes or HMPREF9989_RS02460